One subsystem of RECON4_modified (SysBioChalmers/EnzymeConstrained_humanModels), a genome-scale metabolic model of an organism or community that the file does not name: 10 reactions and 208 genes.

1. HMR_7282
   asparagine -> L-asparagine + H2O  (cytosol)

2. HMR_7616
   tyrosine -> L-tyrosine + H2O  (cytosol)

3. HMR_7617, EC 2.7.10.1, 2.7.10.2, 2.7.12.1, 2.7.12.2
   L-tyrosine + ATP -> tyrosine-phosphate + ADP  (cytosol)
   Genes: FGR or MATK or DYRK4 or BTK or FYN or CLK1 or INSRR or MUSK or MAP2K3 or FLT4 or EPHA3 or ROS1 or STYK1 or TNK2 or LTK or ERBB3 or MAP2K4 or TIE1 or FGFR2 or FGFR3 or TESK2 or EPHA8 or TXK or MAP2K7 or FGFR1 or EPHA6 or TYRO3 or JAK2 or ABL1 or PTK6 or HCK or BMX or FLT1 or CSK or DYRK1B or TYK2 or JAK3 or MET or EPHB6 or TESK1 or MAP2K6 or FRK or PTK7 or TTK or CLK4 or ITK or PDGFRB or ZAP70 or EPHA4 or TEK or PTK2B or FLT3 or SRMS or MAP2K2 or DYRK2 or KDR or EPHB2 or PDGFRA or EPHA7 or TEC or BLK or MAP2K5 or IGF1R or NTRK3 or ERBB2 or LMTK3 or EPHA2 or ABL2 or DYRK3 or EPHA5 or EGFR or EPHA1 or NTRK2 or FER or MERTK or EPHB1 or KIT or DYRK1A or FGFR4 or JAK1 or DDR2 or RYK or MST1R or LMTK2 or SYK or RET or AXL or SPRYD3 or PBK or MAP2K1 or ROR2 or PTK2 or ALK or INSR or PEAK1 or TNK1 or YES1 or CLK2 or ERBB4 or CLK3 or ENSG00000182319 or FES or CSF1R or EPHB3 or LCK or EPHA10 or ROR1 or EPHB4 or SRC or NTRK1 or DDR1 or INSL3 or LYN

4. HMR_7618, EC 3.1.3.48
   tyrosine-phosphate + H2O -> L-tyrosine + Pi  (cytosol)
   Genes: CDC14C or PTPRN or PTPRU or EYA2 or PTPN3 or PTPN21 or PTPN18 or PTPN23 or CDC14A or DUSP13 or PTPRH or PTPRC or CDC14B or DUSP12 or SSH1 or PTPN4 or MTMR3 or CDKN3 or CDC25B or EYA1 or PTPRS or PTPRZ1 or DUSP3 or PTPMT1 or PTPN5 or DUSP16 or PTPN6 or PTP4A1 or EYA4 or EPM2A or DUSP22 or DNAJC6 or DUSP1 or DUSP4 or PTPRB or PTPN12 or STYXL1 or DUSP9 or PTPRE or PTPRA or DUSP26 or PTPN22 or DUSP5 or DUSP6 or SSH2 or PTPRF or DUSP10 or ACP1 or PTPN7 or DUSP11 or PTPRG or PTPRJ or DUSP15 or PTPRO or PTPN14 or PTPRK or PTPRR or PTPRD or PTPRN2 or DUSP2 or PTPDC1 or EYA3 or CDC25C or DUSP23 or ENSG00000161326 or DUSP19 or PTPN13 or CDC25A or DUSP7 or ENSG00000166157 or DUSP18 or PTPN9 or FRMPD2 or SSH3 or PTPRM or PTPN2 or PTPN11 or PTP4A2 or PTP4A3 or DUSP8 or DUSP28 or DUPD1 or DUSP21 or PTPRT or PTPN1 or DUSP27 or CHMP4A

5. HMR_7619, EC 2.8.2.20
   L-tyrosine + PAPS <-> tyrosine-O-sulfate + PAP  (cytosol)
   Genes: TPST2 or TPST1

6. HMR_7624, EC 3.2.2.19
   omega-N-(ADP-D-ribosyl)-L-arginine + H2O -> L-arginine + ADP-ribose  (cytosol)
   Genes: ADPRH

7. HMR_7622, EC 3.5.3.15
   L-arginine + H2O -> L-citrulline + NH3  (cytosol)
   Genes: PADI2 or PADI3 or PADI1 or PADI4 or ENSG00000256049

8. HMR_9735
   L-citrulline + H2O -> citrulline  (cytosol)

9. HMR_7626, EC 3.2.2.19
   H2O + N(omega)-(ADP-D-ribosyl)-L-arginine -> ADP-ribose + arginine  (cytosol)
   Genes: ADPRH

10. HMR_7621
   arginine -> L-arginine + H2O  (cytosol)

Subsystem: Protein modification